A KEGG organism pathway
Organism: Halorubrum sp. 2020YC2 (Prokaryotes > Archaea > Methanobacteriota > Halorubrum)
Projected from a reference pathway through KEGG orthologs, so not all of it need apply to this organism.

Interactions and regulation (reference wiring, genes placed by orthology)
ptsP activates KI388_06330 [ptsH] by phosphorylation.

Genes
ptsP (KI388_06325): phosphoenolpyruvate--protein phosphotransferase [K08483; EC 2.7.3.9]
KI388_06330: HPr family phosphocarrier protein [K02784]

This pathway is Phosphotransferase system (PTS) - Halorubrum sp. 2020YC2.
KEGG pathway hazz02060
Class: Environmental Information Processing > Membrane transport
